Cardiolipin Biosynthesis CL(15:0/21:0/i-22:0/25:0) (SMP0222256)

Organism: Homo sapiens
Category: Metabolic

Reactions among these elements:
1. Dihydroxyacetone phosphate + NADH => Glycerol 3-phosphate + NAD; catalysed by Glycerol-3-phosphate dehydrogenase [NAD(+)], cytoplasmic (GPD1)
2. CDP-DG(15:0/15:0) + Glycerol 3-phosphate => PGP(15:0/15:0) + Cytidine monophosphate; catalysed by CDP-diacylglycerol--glycerol-3-phosphate 3-phosphatidyltransferase, mitochondrial

Proteins:
Glycerol-3-phosphate dehydrogenase [NAD(+)], cytoplasmic (GPD1, P21695); 1-Acyl-sn-glycerol-3-phosphate acyltransferase epsilon (AGPAT5, Q9NUQ2); Phosphatidate cytidylyltransferase 2 (CDS2, O95674); CDP-diacylglycerol--glycerol-3-phosphate 3-phosphatidyltransferase, mitochondrial (PGS1, Q32NB8); Phosphatidylglycerophosphatase and protein-tyrosine phosphatase 1 (PTPMT1, Q8WUK0); Cardiolipin synthase (CRLS1, Q9UJA2); Glycerol-3-phosphate acyltransferase

Genes in the diagram:
GPAM

Metabolites:
CDP-DG(15:0/15:0); Coenzyme A; Cytidine monophosphate; Cytidine triphosphate; Dihydroxyacetone phosphate; Glycerol 3-phosphate; Hydrogen Ion; LysoPA(15:0/0:0); NAD; NADH; Oleoyl-CoA; PA(15:0/15:0); PG(16:0/16:0); PGP(15:0/15:0); Phosphate; Pyrophosphate; Tetradecanoyl-CoA ; Water

Summary:
Cardiolipin (CL) is an important component of the inner mitochondrial membrane where it constitutes about 20% of the total lipid composition. It is essential for the optimal function of numerous enzymes that are involved in mitochondrial energy metabolism (Wikipedia). Cardiolipin biosynthesis occurs mainly in the mitochondria, but there also exists an alternative synthesis route for CDP-diacylglycerol that takes place in the endoplasmic reticulum. This second route may supplement this pathway. All membrane-localized enzymes are coloured dark green in the image. First, dihydroxyacetone phosphate (or glycerone phosphate) from glycolysis is used by the cytosolic enzyme glycerol-3-phosphate dehydrogenase [NAD(+)] to synthesize sn-glycerol 3-phosphate. Second, the mitochondrial outer membrane enzyme glycerol-3-phosphate acyltransferase esterifies an acyl-group to the sn-1 position of sn-glycerol 3-phosphate to form 1-acyl-sn-glycerol 3-phosphate (lysophosphatidic acid or LPA). Third, the enzyme 1-acyl-sn-glycerol-3-phosphate acyltransferase converts LPA into phosphatidic acid (PA or 1,2-diacyl-sn-glycerol 3-phosphate) by esterifying an acyl-group to the sn-2 position of the glycerol backbone. PA is then transferred to the inner mitochondrial membrane to continue cardiolipin synthesis. Fourth, magnesium-dependent phosphatidate cytidylyltransferase catalyzes the conversion of PA into CDP-diacylglycerol. Fifth, CDP-diacylglycerol--glycerol-3-phosphate 3-phosphatidyltransferase synthesizes phosphatidylglycerophosphate (PGP). Sixth, phosphatidylglycerophosphatase and protein-tyrosine phosphatase dephosphorylates PGP to form phosphatidylglycerol (PG). Last, cardiolipin synthase catalyzes the synthesis of cardiolipin by transferring a phosphatidyl group from a second CDP-diacylglycerol to PG. It requires a divalent metal cation cofactor.

References:
PMID 16678169, PMID 21173190, PMID 22409430, PMID 16460752, PMID 24549054, PMID 7772607, PMID 14702039, PMID 17974005